Cardiolipin Biosynthesis CL(11:0/14:0/i-22:0/24:0) (PW185995)

Organism: Homo sapiens
Category: Metabolic

Description
Cardiolipin (CL) is an important component of the inner mitochondrial membrane where it constitutes about 20% of the total lipid composition. It is essential for the optimal function of numerous enzymes that are involved in mitochondrial energy metabolism (Wikipedia). Cardiolipin biosynthesis occurs mainly in the mitochondria, but there also exists an alternative synthesis route for CDP-diacylglycerol that takes place in the endoplasmic reticulum. This second route may supplement this pathway. All membrane-localized enzymes are coloured dark green in the image. First, dihydroxyacetone phosphate (or glycerone phosphate) from glycolysis is used by the cytosolic enzyme glycerol-3-phosphate dehydrogenase [NAD(+)] to synthesize sn-glycerol 3-phosphate. Second, the mitochondrial outer membrane enzyme glycerol-3-phosphate acyltransferase esterifies an acyl-group to the sn-1 position of sn-glycerol 3-phosphate to form 1-acyl-sn-glycerol 3-phosphate (lysophosphatidic acid or LPA). Third, the enzyme 1-acyl-sn-glycerol-3-phosphate acyltransferase converts LPA into phosphatidic acid (PA or 1,2-diacyl-sn-glycerol 3-phosphate) by esterifying an acyl-group to the sn-2 position of the glycerol backbone. PA is then transferred to the inner mitochondrial membrane to continue cardiolipin synthesis. Fourth, magnesium-dependent phosphatidate cytidylyltransferase catalyzes the conversion of PA into CDP-diacylglycerol. Fifth, CDP-diacylglycerol--glycerol-3-phosphate 3-phosphatidyltransferase synthesizes phosphatidylglycerophosphate (PGP). Sixth, phosphatidylglycerophosphatase and protein-tyrosine phosphatase dephosphorylates PGP to form phosphatidylglycerol (PG). Last, cardiolipin synthase catalyzes the synthesis of cardiolipin by transferring a phosphatidyl group from a second CDP-diacylglycerol to PG. It requires a divalent metal cation cofactor.

References
PMID 16678169, PMID 21173190, PMID 22409430, PMID 18238778